Inositol phosphate metabolism in Aeromonas veronii AER39
Subsystem of AGORA2 Aeromonas veronii AER39, a genome-scale metabolic model of Aeromonas veronii AER39, version 2.01. It holds 9 reactions and 9 genes.

reaction | equation | compartment | EC | gene rule | PMID
HMR_6549: 1-Phosphatidyl-1D-Myo-Inositol-3, 4-Bisphosphate 4-Phosphohydrolase | Water + 1-phosphatidyl-1D-myo-inositol 3,4-bisphosphate(5-) → 1-phosphatidyl-1D-myo-inositol 3-phosphate(3-) + hydrogenphosphate | cytosol | 3.1.3.66 | HMPREF1167_RS18230 or HMPREF1167_RS03670 or HMPREF1167_RS05675 | -
HMR_6550: Phosphatidylinositol-3, 4, 5-Trisphosphate 3-Phosphatase | Water + 1-phosphatidyl-1D-myo-inositol 3,4-bisphosphate(5-) → 1-phosphatidyl-1D-myo-inositol 4-phosphate(3-) + hydrogenphosphate | cytosol | 3.1.3.67 | WP_005336869.1 | -
MI13PP: Inositol-1, 3-Bisphosphate 3-Phosphatase | Water + 1D-myo-Inositol 1,3-bisphosphate → 1D-myo-inositol 1-phosphate(2-) + hydrogenphosphate | cytosol | 3.1.3.64 | WP_005336869.1 | -
MI1PP: Myo-Inositol 1-Phosphatase | Water + 1D-myo-inositol 1-phosphate(2-) → myo-inositol + hydrogenphosphate | cytosol | 3.1.3.25 | HMPREF1167_RS02110 | -
MI145PK: Inositol-1, 4, 5-Trisphosphate 3-Kinase | ATP + 1D-myo-inositol 1,4,5-trisphosphate(6-) → ADP + proton + 1D-myo-inositol 1,3,4,5-tetrakisphosphate(8-) | cytosol | - | WP_005337462.1 or HMPREF1167_RS11175 | -
MI34PP: Inositol-3, 4-Bisphosphate 4-Phosphatase | Water + 1D-myo-Inositol 3,4-bisphosphate → 1D-myo-inositol 3-phosphate(2-) + hydrogenphosphate | cytosol | 3.1.3.66 | HMPREF1167_RS05675 or HMPREF1167_RS03670 or HMPREF1167_RS18230 | -
MI3PP: Myo-Inositol 3-Phosphatase | Water + 1D-myo-inositol 3-phosphate(2-) → myo-inositol + hydrogenphosphate | cytosol | 3.1.3.25 | HMPREF1167_RS02110 | -
MI4PP: Myo-Inositol 4-Phosphatase | Water + 1D-myo-inositol 4-phosphate(2-) → myo-inositol + hydrogenphosphate | cytosol | 3.1.3.25 | HMPREF1167_RS02110 | -
MINOHPPH: myo-Inositol-hexakisphosphate 6-phosphohydrolase | Water + myo-inositol hexakisphosphate(12-) ⇌ myo-inositol 1,3,4,5,6-pentakisphosphate(10-) + hydrogenphosphate | cytosol | - | HMPREF1167_RS08680 or HMPREF1167_RS18810 | -

Genes: HMPREF1167_RS18230, HMPREF1167_RS03670, HMPREF1167_RS05675, WP_005336869.1, WP_005337462.1, HMPREF1167_RS11175, HMPREF1167_RS02110, HMPREF1167_RS08680, HMPREF1167_RS18810